Others in Acinetobacter baumannii ABNIH25
Subsystem of AGORA2 Acinetobacter baumannii ABNIH25, a genome-scale metabolic model of Acinetobacter baumannii ABNIH25, version 2.01. It holds 4 reactions and 8 genes.

reaction | equation | compartment | EC | gene rule | PMID
Malonate decarboxylase | Malonate + proton → Acetate + Carbon dioxide | cytosol | 4.1.1.89 | ABNIH25_RS34240 and unknown genes and ABNIH25_RS34235 and ABNIH25_RS34245 and unknown gene and ABNIH25_RS34255 | -
NADPH protein-disulfide oxidoreductase | Nicotinamide adenine dinucleotide phosphate + Protein dithiol ⇌ proton + Nicotinamide adenine dinucleotide phosphate - reduced + Protein disulfide | cytosol | - | ABNIH25_RS30240 | -
Tricarballylate oxidase | Ubiquinone-8 + Tricarballylate → cis-Aconitate + Ubiquinol-8 | cytosol | - | ABNIH25_RS27740 and ABNIH25_RS27745 | -
Peptide-methionine thioredoxin-disulfide S-oxidoreductase | Water + Peptide-L-methionine + Oxidized thioredoxin ⇌ Peptide-L-methionine (R)-S-oxide + Reduced thioredoxin | cytosol | - | ABNIH25_RS34030 | -

Genes: ABNIH25_RS34240, ABNIH25_RS34235, ABNIH25_RS34245, ABNIH25_RS34255, ABNIH25_RS30240, ABNIH25_RS27740, ABNIH25_RS27745, ABNIH25_RS34030